AGORA2 Cutibacterium acnes HL072PA1: Lysine metabolism
Organism: Cutibacterium acnes HL072PA1
13 reactions and 15 genes.

1. Lysine biosynthesis AAA pathway 2/AcetylCoA to Lysine
   N2-Acetyl-L-aminoadipyl-delta-phosphate + NADPH -> N2-Acetyl-L-aminoadipate semialdehyde + NADP+ + phosphate  (cytosol)
   Genes: HMPREF9572_RS01120 or WP_011183651.1
   MetaNetX MNXR22677

2. N2-(D-1-carboxylethyl)-L-lysine:NADP+ oxidoreductase (L-lysine-forming)
   H2O + Lysopine + NADP+ <-> H+ + L-lysine + NADPH + Pyruvate  (cytosol)
   Genes: HMPREF9572_RS01115 or WP_002517123.1

3. 4-hydroxy-tetrahydrodipicolinate synthase
   L-Aspartate 4-semialdehyde + Pyruvate <-> 4-hydroxy-tetrahydrodipicolinate + H2O + H+  (cytosol)
   Genes: 765074.3.998.peg

4. 4-hydroxy-tetrahydrodipicolinate reductase
   4-hydroxy-tetrahydrodipicolinate + H+ + NADH <-> H2O + NAD+ + 2,3,4,5-Tetrahydrodipicolinate  (cytosol)
   Genes: 765074.3.817.peg

5. 2,3,4,5-Tetrahydrodipicolinate:NAD+ oxidoreductase
   NAD+ + 2,3,4,5-Tetrahydrodipicolinate <-> 2,3-Dihydrodipicolinate + H+ + NADH  (cytosol)
   Genes: WP_002518511.1

6. dihydrodipicolinate reductase (NADPH), EC 1.3.1.26
   2,3-Dihydrodipicolinate + H+ + NADPH -> NADP+ + 2,3,4,5-Tetrahydrodipicolinate  (cytosol)
   Genes: WP_002518511.1
   MetaNetX MNXR1556

7. tetrahydrodipicolinate succinylase, EC 2.3.1.117
   H2O + Succinyl-CoA + 2,3,4,5-Tetrahydrodipicolinate -> CoA + N-Succinyl-2-L-amino-6-oxoheptanedioate  (cytosol)
   Genes: 765074.3.986.peg
   MetaNetX MNXR5036

8. succinyldiaminopimelate transaminase, EC 2.6.1.17
   2-Oxoglutarate + N-Succinyl-LL-2,6-diaminoheptanedioate <-> L-glutamate + N-Succinyl-2-L-amino-6-oxoheptanedioate  (cytosol)
   Genes: 765074.3.984_9.peg
   MetaNetX MNXR32377

9. N-acetyl-L,L-diaminopimelate deacetylase, EC 3.5.1.47
   H2O + N6-Acetyl-LL-2,6-diaminoheptanedioate <-> LL-2,6-Diaminoheptanedioate + Acetate  (cytosol)
   Genes: 765074.3.1409_17.peg
   MetaNetX MNXR6536

10. diaminopimelate epimerase, EC 5.1.1.7
   LL-2,6-Diaminoheptanedioate <-> meso-2,6-Diaminoheptanedioate  (cytosol)
   Genes: HMPREF9572_RS04875 or WP_002515604.1
   MetaNetX MNXR1432

11. diaminopimelate decarboxylase, EC 4.1.1.20
   meso-2,6-Diaminoheptanedioate + H+ -> CO2 + L-lysine  (cytosol)
   Genes: 765074.3.942_21.peg
   MetaNetX MNXR1430

12. succinyl-diaminopimelate desuccinylase, EC 3.5.1.18
   H2O + N-Succinyl-LL-2,6-diaminoheptanedioate -> LL-2,6-Diaminoheptanedioate + Succinate  (cytosol)
   Genes: 765074.3.992.peg
   MetaNetX MNXR4792

13. rxn01421
   2-oxoadipate(2-) + NAD+ + Ammonium <-> 2-aminomuconate(2-) + H2O + H+ + NADH  (cytosol)
   Genes: WP_002515153.1

Genes: 765074.3.817.peg, 765074.3.998.peg, HMPREF9572_RS01120, WP_011183651.1, HMPREF9572_RS01115, WP_002517123.1, 765074.3.1409_17.peg, 765074.3.942_21.peg, HMPREF9572_RS04875, WP_002515604.1, WP_002518511.1, 765074.3.992.peg, 765074.3.984_9.peg, 765074.3.986.peg, WP_002515153.1